Lipid Metabolism in an organism or community that the file does not name
Subsystem of P2_C2 (Mvgnu/glyclact), a genome-scale metabolic model of an organism or community that the file does not name. It holds 9 reactions and 4 genes.
The model file names no subsystems; reactions are grouped by the subsystem or pathway that their identifiers have in BiGG, VMH, KEGG or MetaCyc, so a group may be only a fragment of its pathway.

1. 3-Methyl-2-oxopentanoate:lipoamide oxidoreductase(decarboxylating and acceptor-2-methylpropanoylating), EC 1.2.4.4
   (S)-3-Methyl-2-oxopentanoate + H+ + Lipoamide → S-(2-Methylbutanoyl)-dihydrolipoamide + CO2  (cytosol)
   Genes: IIHBOHIA_00124 and IIHBOHIA_00183
   MetaNetX MNXR94911

2. S-2-methylbutanoyl-CoA enzyme N6-dihydrolipoyllysine
   S-(2-Methylbutanoyl)-dihydrolipoamide + CoA ⇌ 2-Methylbutanoyl-CoA + Dihydrolipoamide  (cytosol)
   Genes: IIHBOHIA_00126

3. 2-methylpropanoyl-CoA enzyme N6-dihydrolipoyllysine
   Dihydrolipoamide + Isobutyryl-CoA ⇌ S-(2-Methylpropanoyl)-dihydrolipoamide + CoA + H+  (cytosol)

4. BKDC
   S-(2-Methylpropanoyl)-dihydrolipoamide + CoA + H+ ⇌ Dihydrolipoamide + Isobutyryl-CoA  (cytosol)
   Genes: IIHBOHIA_00126

5. BKDA2
   3-Methyl-2-oxobutanoate + Lipoamide → S-(2-Methylpropanoyl)-dihydrolipoamide + CO2  (cytosol)
   Genes: IIHBOHIA_00124 and IIHBOHIA_00183

6. Glycerophosphodiester phosphodiesterase (Glycerophosphocholine)
   Sn-Glycero-3-phosphocholine + H2O → Choline + Glycerol 3-phosphate + H+  (extracellular space)
   Genes: IIHBOHIA_00061

7. Glycerophosphodiester phosphodiesterase (Glycerophosphoethanolamine)
   Glycerophosphoglycerol + H2O → Glycerol 3-phosphate + Glycerol + H+  (extracellular space)
   Genes: IIHBOHIA_00061

8. Glycerophosphodiester phosphodiesterase (Glycerophosphoserine)
   Glycerophosphoserine + H2O → Glycerol 3-phosphate + H+ + L-Serine  (extracellular space)
   Genes: IIHBOHIA_00061

9. Glycerophosphodiester phosphodiesterase (Glycerophosphoglycerol)
   Glycerophosphoglycerol [extracellular space] + H2O [cytosol] → Glycerol 3-phosphate [cytosol] + Glycerol [cytosol] + H+ [cytosol]
   Genes: IIHBOHIA_00061

Genes: IIHBOHIA_00124, IIHBOHIA_00183, IIHBOHIA_00126, IIHBOHIA_00061